Cardiolipin Biosynthesis CL(i-12:0/i-12:0/i-20:0/i-24:0) (SMP0051331, PW052239)

Organism: Homo sapiens
Category: Disease

Summary:
Cardiolipin (CL) is an important component of the inner mitochondrial membrane where it constitutes about 20% of the total lipid composition. It is essential for the optimal function of numerous enzymes that are involved in mitochondrial energy metabolism. (Wikipedia) Cardiolipin biosynthesis occurs mainly in the mitochondria, but there also exists an alternative synthesis route for CDP-diacylglycerol that takes place in the endoplasmic reticulum. This second route may supplement this pathway. All membrane-localized enzymes are coloured dark green in the image. First, dihydroxyacetone phosphate (or glycerone phosphate) from glycolysis is used by the cytosolic enzyme glycerol-3-phosphate dehydrogenase [NAD(+)] to synthesize sn-glycerol 3-phosphate. Second, the mitochondrial outer membrane enzyme glycerol-3-phosphate acyltransferase esterifies an acyl-group to the sn-1 position of sn-glycerol 3-phosphate to form 1-acyl-sn-glycerol 3-phosphate (lysophosphatidic acid or LPA). Third, the enzyme 1-acyl-sn-glycerol-3-phosphate acyltransferase converts LPA into phosphatidic acid (PA or 1,2-diacyl-sn-glycerol 3-phosphate) by esterifying an acyl-group to the sn-2 position of the glycerol backbone. PA is then transferred to the inner mitochondrial membrane to continue cardiolipin synthesis. Fourth, magnesium-dependent phosphatidate cytidylyltransferase catalyzes the conversion of PA into CDP-diacylglycerol. Fifth, CDP-diacylglycerol--glycerol-3-phosphate 3-phosphatidyltransferase synthesizes phosphatidylglycerophosphate (PGP). Sixth, phosphatidylglycerophosphatase and protein-tyrosine phosphatase dephosphorylates PGP to form phosphatidylglycerol (PG). Last, cardiolipin synthase catalyzes the synthesis of cardiolipin by transferring a phosphatidyl group from a second CDP-diacylglycerol to PG. It requires a divalent metal cation cofactor. Newly synthesized cardiolipins undergo remodeling, a process carried out by the enzyme tafazzin. A mutated tafazzin gene disrupts this post-synthetic remodeling and causes Barth syndrome (BTHS), an X-linked human disease (PMID: 16973164). BTHS patients seem to lack acyl specificity and consequently, many potential cardiolipin species can exist (PMID: 16226238).

Reactions:
1. NADH + Dihydroxyacetone phosphate + Hydrogen Ion => NAD + Glycerol 3-phosphate; catalyst: Glycerol-3-phosphate dehydrogenase [NAD(+)], cytoplasmic (GPD1)
2. Isododecanoyl-CoA + Glycerol 3-phosphate => Coenzyme A + LPA(i-12:0/0:0); catalyst: Glycerol-3-phosphate acyltransferase 1, mitochondrial (GPAM)
3. LPA(i-12:0/0:0) + Isododecanoyl-CoA => Coenzyme A + PA(i-12:0/i-12:0); catalyst: 1-acyl-sn-glycerol-3-phosphate acyltransferase epsilon (AGPAT5)
4. PA(i-12:0/i-12:0) + Cytidine triphosphate => Pyrophosphate + CDP-DG(i-12:0/i-12:0); catalyst: Phosphatidate cytidylyltransferase 2 (CDS2); EC 2.7.7.41
5. CDP-DG(i-12:0/i-12:0) + Glycerol 3-phosphate => Cytidine monophosphate + PGP(i-12:0/i-12:0); catalyst: CDP-diacylglycerol--glycerol-3-phosphate 3-phosphatidyltransferase, mitochondrial (PGS1); EC 2.7.8.5
6. Water + PGP(i-12:0/i-12:0) => PG(i-12:0/i-12:0) + Phosphate; catalyst: Phosphatidylglycerophosphatase and protein-tyrosine phosphatase 1 (PTPMT1)
7. PG(i-12:0/i-12:0) + CDP-DG(i-20:0/i-24:0) => Cytidine monophosphate + CL(i-12:0/i-12:0/i-20:0/i-24:0); catalyst: Cardiolipin synthase (CRLS1)

Linked pathways:
Glycolysis via Dihydroxyacetone phosphate

Proteins:
Phosphatidate cytidylyltransferase 2 (CDS2, O95674); Cardiolipin synthase (CRLS1, Q9UJA2); CDP-diacylglycerol--glycerol-3-phosphate 3-phosphatidyltransferase, mitochondrial (PGS1, Q32NB8); Glycerol-3-phosphate acyltransferase 1, mitochondrial (GPAM, Q9HCL2); Glycerol-3-phosphate dehydrogenase [NAD(+)], cytoplasmic (GPD1, P21695); Phosphatidylglycerophosphatase and protein-tyrosine phosphatase 1 (PTPMT1, Q8WUK0); 1-acyl-sn-glycerol-3-phosphate acyltransferase epsilon (AGPAT5, Q9NUQ2)

Metabolites:
CDP-DG(i-12:0/i-12:0); CDP-DG(i-20:0/i-24:0); CL(i-12:0/i-12:0/i-20:0/i-24:0); Coenzyme A; Cytidine monophosphate; Cytidine triphosphate; Dihydroxyacetone phosphate; Glycerol 3-phosphate; Hydrogen Ion; Isododecanoyl-CoA; LPA(i-12:0/0:0); NAD; NADH; PA(i-12:0/i-12:0); PG(i-12:0/i-12:0); PGP(i-12:0/i-12:0); Phosphate; Pyrophosphate; Water

References:
PMID 16678169, PMID 21173190, PMID 22409430, PMID 18238778, PMID 16460752, PMID 24549054, PMID 7772607, PMID 14702039, PMID 17974005